One subsystem of AGORA2 Selenomonas noxia ATCC 43541, a genome-scale metabolic model of Selenomonas noxia ATCC 43541, version 2.01: 8 reactions and 5 genes.

- Maltose + maltotriose -> D-glucose + Maltotetraose in the cytosol. Amylomaltase (maltotriose) (EC 2.4.1.25), encoded by malQ [HMPREF7545_RS00390].
- Maltose + Maltotetraose -> D-glucose + maltopentaose in the cytosol. Amylomaltase (maltotetraose) (EC 2.4.1.25), encoded by malQ [HMPREF7545_RS00390].
- Maltose + maltopentaose -> D-glucose + Maltohexaose in the cytosol. Amylomaltase (maltopentaose) (EC 2.4.1.25), encoded by malQ [HMPREF7545_RS00390].
- Maltose + Maltohexaose -> D-glucose + maltoheptaose in the cytosol. Amylomaltase (maltohexaose) (EC 2.4.1.25), encoded by malQ [HMPREF7545_RS00390].
- Water + Sucrose 6-phosphate -> D-Fructose + D-Glucose 6-phosphate in the cytosol. beta-fructofuranosidase (EC 3.2.1.26), encoded by HMPREF7545_RS00210.
- ADP alpha-D-glucoside(2-) -> ADP + Glycogen + proton in the cytosol. glycogen synthase (ADPGlc) (EC 2.4.1.21), encoded by glgA [HMPREF7545_RS00395].
- Glycogen + hydrogenphosphate -> D-Glucose 1-phosphate in the cytosol. glycogen phosphorylase, encoded by HMPREF7545_RS00405.
- CTP + D-Glucose 1-phosphate + proton <-> CDPglucose + Diphosphate in the cytosol. Glucose-1-phosphate cytidylyltransferase (EC 2.7.7.33), encoded by rfbF [HMPREF7545_RS06415].

Genes: malQ, HMPREF7545_RS00210, rfbF, HMPREF7545_RS00405, glgA

Subsystem: Starch and sucrose metabolism